One subsystem of Model Exported from COBRA Toolbox (jensenlab/BacterAI), a genome-scale metabolic model of an organism or community that the file does not name: 4 reactions and 6 genes.
The model file names no subsystems; reactions are grouped by the subsystem or pathway that their identifiers have in BiGG, VMH, KEGG or MetaCyc, so a group may be only a fragment of its pathway.

1. L-Aspartate:tRNAAsp ligase (AMP-forming), EC 6.1.1.23
   ATP + L-Aspartate + tRNA(Asn) → PPi + AMP + L-Aspartyl-tRNA(Asn)  (cytosol)
   Genes: SGO_0434

2. Asp-tRNA(Asn):L-glutamine amido-ligase (ADP-forming), EC 6.3.5.6
   H2O + ATP + L-Glutamine + L-Aspartyl-tRNA(Asn) → ADP + Phosphate + L-Glutamate + 2 H+ + L-Asparaginyl-tRNA(Asn)  (cytosol)
   Genes: SGO_0435 and SGO_0436 and SGO_0437

3. L-Alanine:tRNA(Ala) ligase (AMP-forming), EC 6.1.1.7
   ATP + L-Alanine + tRNA(Ala) → PPi + AMP + H+ + L-Alanyl-tRNA  (cytosol)
   Genes: SGO_1570

4. L-Methionine:tRNAMet ligase (AMP-forming), EC 6.1.1.10
   ATP + L-Methionine + tRNA(Met) → PPi + AMP + H+ + L-Methionyl-tRNA  (cytosol)
   Genes: SGO_1530

Subsystem: Aminoacyl-tRNA biosynthesis